Lipid Metabolism in an organism or community that the file does not name
Subsystem of GCF_020709245.1 (pascalaldo/bigg_models_data), a genome-scale metabolic model of an organism or community that the file does not name. It holds 3 reactions and 3 genes.
The model file names no subsystems; reactions are grouped by the subsystem or pathway that their identifiers have in BiGG, VMH, KEGG or MetaCyc, so a group may be only a fragment of its pathway.

1. Glycerate kinase
   ATP + (R)-Glycerate -> 3-Phospho-D-glycerate + ADP + H+  (cytosol)
   Genes: CLOINNGCF_020709245_02290

2. Glycerol kinase (reversible)
   ATP + Glycerol -> ADP + Glycerol 3-phosphate + H+  (cytosol)
   Genes: CLOINNGCF_020709245_12190

3. NAD diphosphatase, peroxisomal
   H2O + Nicotinamide adenine dinucleotide <-> AMP + NMN + 2 H+  (cytosol)
   Genes: CLOINNGCF_020709245_06735